Generated by homology with MetaCyc database (JunGeng/Microbiota-D3): UMP biosynthesis III
Organism: Enterococcus faecalis V583
6 reactions and 9 genes.

- (S)-dihydroorotate + H2O ⇌ N-carbamoyl-L-aspartate + H+ in the system. dihydroorotase;dihydrooratase (EC 3.5.2.3), encoded by NP_815424.1.
- carbamoyl phosphate + L-aspartate ⇌ N-carbamoyl-L-aspartate + H+ + phosphate in the system. aspartate carbamoyltransferase;aspartate transcarbamylase (EC 2.1.3.2), encoded by NP_815425.1.
- 2 ATP + L-glutamine + hydrogencarbonate + H2O → 2 ADP + carbamoyl phosphate + L-glutamate + 2 H+ + phosphate in the system. carbamoyl phosphate synthase;carbamoyl-phosphate synthetase;carbamoyl phosphate synthetase;glutamine-dependent carbamoyl-phosphate synthase;carbamoyl-phosphate synthase (glutamine-hydrolysing) (EC 6.3.5.5), encoded by NP_815422.1 or NP_815423.1.
- orotidine 5'-phosphate + H+ → CO2 + UMP in the system. orotidine-5'-phosphate decarboxylase;orotidine 5'-phosphate decarboxylase (EC 4.1.1.23), encoded by NP_815419.1.
- (S)-dihydroorotate + NAD+ → NADH + orotate + H+ in the system. dihydroorotate dehydrogenase (EC 1.3.1.14), encoded by NP_815420.1 or NP_815421.1 or NP_816202.1.
- orotidine 5'-phosphate + diphosphate ⇌ orotate + 5-phospho-alpha-D-ribose 1-diphosphate in the system. orotate phosphoribosyltransferase (EC 2.4.2.10), encoded by NP_815418.1.

Genes: NP_815424.1, NP_815425.1, NP_815422.1, NP_815423.1, NP_815419.1, NP_815420.1, NP_815421.1, NP_816202.1, NP_815418.1